Biotin metabolism in Bacteroides ureolyticus DSM 20703
Subsystem of AGORA2 Bacteroides ureolyticus DSM 20703, a genome-scale metabolic model of Bacteroides ureolyticus DSM 20703, version 2.01. It holds 4 reactions and 4 genes.

- L-alanine + H+ + Pimeloyl-CoA <=> 8-Amino-7-oxononanoate + CO2 + CoA in the cytosol. 8-amino-7-oxononanoate synthase (EC 2.3.1.47), no gene assigned. MetaNetX MNXR733.
- 8-Amino-7-oxononanoate + S-Adenosyl-L-methionine <=> S-Adenosyl-4-methylthio-2-oxobutanoate + 7,8-Diaminononanoate in the cytosol. adenosylmethionine-8-amino-7-oxononanoate transaminase (EC 2.6.1.62), encoded by 1121102.3.1555.peg. MetaNetX MNXR700.
- Holocarboxylase (biotin covalent bound to Lys residue of apoC) + ATP + Bicarbonate => ADP + Carboxybiotin-carboxyl-carrier protein + H+ + phosphate in the cytosol. biotin-carboxyl-carrier-protein:carbon-dioxide ligase (ADP-forming), encoded by g.29563.CDS.1201 and g.29563.CDS.1305 and unknown genes.
- S-Adenosyl-L-methionine + Dethiobiotin + Sulfur => Biotin + 5-Deoxyadenosine + H+ + L-methionine in the cytosol. Biotin synthase (EC 2.8.1.6), encoded by 1121102.3.1286.peg. MetaNetX MNXR81823.